bg11-EX_photon_e478.046-treatment_8h_42Context_Model (extrevaro/e-merlin): Inorganic Ion Transport and Metabolism
Organism: an organism or community that the file does not name
14 reactions and 48 genes.
The model file names no subsystems; reactions are grouped by the subsystem or pathway that their identifiers have in BiGG, VMH, KEGG or MetaCyc, so a group may be only a fragment of its pathway.

- O2 [periplasm] <=> O2 [cytosol]. O2 transport via diffusion (periplasm), no gene assigned.
- H+ [periplasm] + Potassium [periplasm] => H+ [cytosol] + Potassium [cytosol]. Potassium transport in via proton symport (periplasm), encoded by SGL_RS09315 and SGL_RS13035 and SGL_RS16795.
- H2O [cytosol] + ATP C10H12N5O13P3 [cytosol] + Sulfate [periplasm] => ADP C10H12N5O10P2 [cytosol] + H+ [cytosol] + Phosphate [cytosol] + Sulfate [cytosol]. Sulfate transport via ABC system (periplasm) (EC 3.6.3.25), encoded by SGL_RS17140 and SGL_RS17150 and SGL_RS17155 and SGL_RS17160.
- H+ [periplasm] + Calcium [cytosol] => H+ [cytosol] + Calcium [periplasm]. Calcium (Ca+2) transport out via proton antiport (periplasm), encoded by SGL_RS10015.
- H2O [cytosol] + ATP C10H12N5O13P3 [cytosol] + Molybdate [periplasm] => ADP C10H12N5O10P2 [cytosol] + H+ [cytosol] + Phosphate [cytosol] + Molybdate [cytosol]. Molybdate transport via ABC system (periplasm) (EC 3.6.3.29), encoded by SGL_RS16430 and SGL_RS16435.
- H2O [cytosol] + ATP C10H12N5O13P3 [cytosol] + Fe2+ [periplasm] => ADP C10H12N5O10P2 [cytosol] + H+ [cytosol] + Phosphate [cytosol] + Fe2+ [cytosol]. Iron (II) transport via ABC system (periplasm), encoded by SGL_RS05125.
- H2O [cytosol] + ATP C10H12N5O13P3 [cytosol] + Iron (Fe3+) [periplasm] => ADP C10H12N5O10P2 [cytosol] + H+ [cytosol] + Phosphate [cytosol] + Iron (Fe3+) [cytosol]. Iron (III) transport via ABC system (periplasm to cytoplasm) (EC 3.6.3.30), encoded by (SGL_RS03245 and SGL_RS10355 and SGL_RS12585 and SGL_RS15495) or (SGL_RS09035 and SGL_RS09040 and SGL_RS09045 and SGL_RS10355).
- H+ [periplasm] + Sodium [cytosol] <=> H+ [cytosol] + Sodium [periplasm]. Sodium transport out via proton antiport (cytoplasm to periplasm), encoded by SGL_RS04015 or SGL_RS08850 or SGL_RS11825 or SGL_RS14155 or SGL_RS14400 or SGL_RS14920.
- H2O [cytosol] + ATP C10H12N5O13P3 [cytosol] + Magnesium [periplasm] => ADP C10H12N5O10P2 [cytosol] + H+ [cytosol] + Phosphate [cytosol] + Magnesium [cytosol]. Magnesium (Mg+2) ABC transporter (ubtake, periplasm) (EC 3.6.3.2), encoded by SGL_RS06105 and SGL_RS13435.
- H2O [cytosol] + ATP C10H12N5O13P3 [cytosol] + Phosphate [periplasm] => ADP C10H12N5O10P2 [cytosol] + H+ [cytosol] + 2 Phosphate [cytosol]. Phosphate transport via ABC system (uptake, periplasm) (EC 3.6.3.27), encoded by (SGL_RS08390 and SGL_RS08395 and SGL_RS08400 and SGL_RS08405) or (SGL_RS14180 and SGL_RS14185 and SGL_RS14190 and SGL_RS14195 and SGL_RS14200 and SGL_RS14205 and SGL_RS15060).
- H2O [cytosol] + ATP C10H12N5O13P3 [cytosol] + Zinc [cytosol] => ADP C10H12N5O10P2 [cytosol] + H+ [cytosol] + Phosphate [cytosol] + Zinc [periplasm]. Zinc (Zn+2) ABC transporter, efflux (periplasm) (EC 3.6.3.5), encoded by SGL_RS16085 or SGL_RS16100.
- H2O [cytosol] + ATP C10H12N5O13P3 [cytosol] + Zinc [periplasm] => ADP C10H12N5O10P2 [cytosol] + H+ [cytosol] + Phosphate [cytosol] + Zinc [cytosol]. Zinc (Zn+2) transport via ABC system (periplasm) (EC 3.6.3.5), encoded by SGL_RS04620 and SGL_RS04625 and SGL_RS04630.
- H2O [cytosol] + ATP C10H12N5O13P3 [cytosol] + Co2+ [cytosol] => ADP C10H12N5O10P2 [cytosol] + H+ [cytosol] + Phosphate [cytosol] + Co2+ [periplasm]. Cobalt (Co+2) ABC transporter (periplasm), encoded by SGL_RS16085 or (SGL_RS08060 and SGL_RS10365 and SGL_RS13290 and SGL_RS14425 and SGL_RS14430 and SGL_RS14435).
- H2O [cytosol] + ATP C10H12N5O13P3 [cytosol] + Co2+ [periplasm] => ADP C10H12N5O10P2 [cytosol] + H+ [cytosol] + Phosphate [cytosol] + Co2+ [cytosol]. Cobalt II transport via ABC system periplasm I, encoded by SGL_RS08060 and SGL_RS10365 and SGL_RS13290 and SGL_RS14425 and SGL_RS14430 and SGL_RS14435.

Genes: SGL_RS09315, SGL_RS13035, SGL_RS16795, SGL_RS17140, SGL_RS17150, SGL_RS17155, SGL_RS17160, SGL_RS16085, SGL_RS16100, SGL_RS08060, SGL_RS10365, SGL_RS13290, SGL_RS14425, SGL_RS14430, SGL_RS14435, SGL_RS10015, SGL_RS16430, SGL_RS16435, SGL_RS05125, SGL_RS03245, SGL_RS10355, SGL_RS12585, SGL_RS15495, SGL_RS09035, SGL_RS09040, SGL_RS09045, SGL_RS04015, SGL_RS08850, SGL_RS11825, SGL_RS14155, SGL_RS14400, SGL_RS14920, SGL_RS06105, SGL_RS13435, SGL_RS04620, SGL_RS04625, SGL_RS04630, SGL_RS08390, SGL_RS08395, SGL_RS08400, SGL_RS08405, SGL_RS14180, SGL_RS14185, SGL_RS14190, SGL_RS14195, SGL_RS14200, SGL_RS14205, SGL_RS15060